D-Amino acid metabolism - Bacillus sp. BH072
KEGG pathway bacb00470
Organism: Bacillus sp. BH072 (Prokaryotes > Bacteria > Bacilli > Bacillus)
The steps and any description are KEGG's general ones. This genome's genes are matched to them by orthology.
Class: Metabolism > Metabolism of other amino acids

[Reactions]
  D-Ornithine <=> 5-Amino-2-oxopentanoic acid. D-Ornithine + 2-Oxo acid <=> 5-Amino-2-oxopentanoic acid + D-Amino acid (R02459, EC 2.6.1.21). Catalysed by D-alanine transaminase: OY17_07625.
  D-Arginine <=> 5-Guanidino-2-oxopentanoate. D-Arginine + 2-Oxo acid <=> 5-Guanidino-2-oxopentanoate + D-Amino acid (R02924, EC 2.6.1.21). Catalysed by D-alanine transaminase: OY17_07625.
  L-Arginine <=> D-Arginine (R00567, EC 5.1.1.10). Catalysed by amino-acid racemase: OY17_05340.
  L-Alanine <=> D-Alanine (R00401, EC 5.1.1.1). Catalysed by alanine racemase: OY17_05120, OY17_14545.
  D-Alanine <=> Pyruvate. D-Alanine + 2-Oxoglutarate <=> Pyruvate + D-Glutamate (R01148, EC 2.6.1.21). Catalysed by D-alanine transaminase: OY17_07625.
  D-Alanine => D-Alanyl-D-alanine. ATP + 2 D-Alanine <=> ADP + Orthophosphate + D-Alanyl-D-alanine (R01150, EC 6.3.2.4). Catalysed by D-alanine-D-alanine ligase: ddl (OY17_05080).
  D-Alanine <=> Pyruvate. D-Amino acid + Pyruvate <=> 2-Oxo acid + D-Alanine (R01344, EC 2.6.1.21). Catalysed by D-alanine transaminase: OY17_07625.
  D-Alanine => O-D-Alanyl-poly(ribitol phosphate). ATP + D-Alanine + Poly(ribitol phosphate) <=> AMP + Diphosphate + O-D-Alanyl-poly(ribitol phosphate) (R02718, EC 6.1.1.13). Catalysed by D-alanine--poly(phosphoribitol) ligase subunit 1: OY17_01515; D-alanine--poly(phosphoribitol) ligase subunit 2: OY17_01525.
  L-Glutamine <=> D-Glutamine (R00579, EC 5.1.1.10). Catalysed by amino-acid racemase: OY17_05340.
  D-Glutamine => D-Glutamate. D-Glutamine + H2O <=> D-Glutamate + Ammonia (R01579, EC 3.5.1.2). Catalysed by glutaminase: OY17_04095, OY17_10420; phosphoribosylformylglycinamidine synthase subunit PurQ / glutaminase: OY17_06075.
  D-Glutamate => UDP-N-acetylmuramoyl-L-alanyl-D-glutamate. ATP + UDP-N-acetylmuramoyl-L-alanine + D-Glutamate <=> ADP + Orthophosphate + UDP-N-acetylmuramoyl-L-alanyl-D-glutamate (R02783, EC 6.3.2.9). Catalysed by UDP-N-acetylmuramoylalanine--D-glutamate ligase: murD (OY17_10600).
  N-Acetyl-D-glutamate <=> N-Acetyl-L-glutamate (R13097, EC 5.1.1.25). Catalysed by L-Ala-D/L-Glu epimerase / N-acetyl-D-glutamate racemase: OY17_09515.
  L-Glutamate <=> D-Glutamate (R00260, EC 5.1.1.3). Catalysed by glutamate racemase: OY17_16035.
  L-Serine <=> D-Serine (R00589, EC 5.1.1.10). Catalysed by amino-acid racemase: OY17_05340.
  D-Serine <=> Pyruvate. D-Serine <=> Pyruvate + Ammonia (R00221, EC 4.3.1.18). Catalysed by D-serine dehydratase: OY17_14220.
  L-Ornithine <=> D-Ornithine (R00672, EC 5.1.1.10). Catalysed by amino-acid racemase: OY17_05340.
  D-Phenylalanine <=> Phenylpyruvate. D-Phenylalanine + 2-Oxoglutarate <=> Phenylpyruvate + D-Glutamate (R01582, EC 2.6.1.21). Catalysed by D-alanine transaminase: OY17_07625.
  L-Cysteine <=> D-Cysteine (R00903, EC 5.1.1.10). Catalysed by amino-acid racemase: OY17_05340.
  LL-2,6-Diaminoheptanedioate <=> meso-2,6-Diaminoheptanedioate (R02735, EC 5.1.1.7). Catalysed by diaminopimelate epimerase: OY17_17970.
  meso-2,6-Diaminoheptanedioate => L-Lysine. meso-2,6-Diaminoheptanedioate <=> L-Lysine + CO2 (R00451, EC 4.1.1.20). Catalysed by diaminopimelate decarboxylase: OY17_14010.
  L-Lysine <=> D-Lysine (R00460, EC 5.1.1.10). Catalysed by amino-acid racemase: OY17_05340.
  D-Lysine => 6-Amino-2-oxohexanoate. D-Lysine + 2-Oxo acid <=> 6-Amino-2-oxohexanoate + D-Amino acid (R02851, EC 2.6.1.21). Catalysed by D-alanine transaminase: OY17_07625.
